Path2Models BMID000000142460: Novobiocin biosynthesis
Organism: Mycobacterium canettii CIPT 140060008
2 reactions and 4 genes.
The model assigns no subsystems; reactions are grouped by the KEGG pathway of their KEGG reaction, so a group may be only a fragment of its pathway. Arrows are two-way because the pipeline did not curate directions.

1. L-tyrosine:2-oxoglutarate aminotransferase (MNXR32524_i), EC 2.6.1.1, 2.6.1.5, 2.6.1.57, 2.6.1.9
   2-oxoglutarate + L-tyrosine zwitterion <=> 3-(4-hydroxyphenyl)pyruvate + L-glutamate  (intracellular)
   Genes: BN44_120179 or BN44_20156 or BN44_50172

2. Prephenate:NAD+ oxidoreductase(decarboxylating) (MNXR4402_i), EC 1.3.1.12, 1.3.1.43, 1.3.1.52
   prephenate + NAD(+) <=> NADH(2-) + CO(2) + 3-(4-hydroxyphenyl)pyruvate  (intracellular)
   Genes: BN44_120158